Cardiolipin Biosynthesis CL(14:0/14:0/i-15:0/i-21:0) (SMP0199237)

Organism: Homo sapiens
Category: Metabolite Pathway / Metabolic

Reactions among these elements
1. Dihydroxyacetone phosphate + NADH => Glycerol 3-phosphate + NAD; enzyme: Glycerol-3-phosphate dehydrogenase [NAD(+)], cytoplasmic (GPD1)
2. CDP-DG(14:0/14:0) + Glycerol 3-phosphate => PGP(14:0/14:0) + Cytidine monophosphate; enzyme: CDP-diacylglycerol--glycerol-3-phosphate 3-phosphatidyltransferase, mitochondrial
3. Tetradecanoyl-CoA  + Glycerol 3-phosphate => Coenzyme A + LysoPA(14:0/0:0); enzyme: Glycerol-3-phosphate acyltransferase (GPAM), glycerol-3-phosphate acyltransferase
4. LysoPA(14:0/0:0) + Tetradecanoyl-CoA  => Coenzyme A + PA(14:0/14:0); enzyme: 1-Acyl-sn-glycerol-3-phosphate acyltransferase epsilon

Proteins
Glycerol-3-phosphate dehydrogenase [NAD(+)], cytoplasmic (GPD1, P21695); 1-Acyl-sn-glycerol-3-phosphate acyltransferase epsilon (AGPAT5, Q9NUQ2); Phosphatidate cytidylyltransferase 2 (CDS2, O95674); CDP-diacylglycerol--glycerol-3-phosphate 3-phosphatidyltransferase, mitochondrial (PGS1, Q32NB8); Phosphatidylglycerophosphatase and protein-tyrosine phosphatase 1 (PTPMT1, Q8WUK0); Cardiolipin synthase (CRLS1, Q9UJA2); Glycerol-3-phosphate acyltransferase

Genes in the diagram
GPAM

Metabolites
CDP-DG(14:0/14:0); CDP-DG(i-15:0/i-21:0); Coenzyme A; Cytidine monophosphate; Cytidine triphosphate; Dihydroxyacetone phosphate; Glycerol 3-phosphate; Hydrogen Ion; LysoPA(14:0/0:0); NAD; NADH; PA(14:0/14:0); PG(16:0/16:0); PGP(14:0/14:0); Phosphate; Pyrophosphate; Tetradecanoyl-CoA ; Water

Summary
Cardiolipin (CL) is an important component of the inner mitochondrial membrane where it constitutes about 20% of the total lipid composition. It is essential for the optimal function of numerous enzymes that are involved in mitochondrial energy metabolism (Wikipedia). Cardiolipin biosynthesis occurs mainly in the mitochondria, but there also exists an alternative synthesis route for CDP-diacylglycerol that takes place in the endoplasmic reticulum. This second route may supplement this pathway. All membrane-localized enzymes are coloured dark green in the image. First, dihydroxyacetone phosphate (or glycerone phosphate) from glycolysis is used by the cytosolic enzyme glycerol-3-phosphate dehydrogenase [NAD(+)] to synthesize sn-glycerol 3-phosphate. Second, the mitochondrial outer membrane enzyme glycerol-3-phosphate acyltransferase esterifies an acyl-group to the sn-1 position of sn-glycerol 3-phosphate to form 1-acyl-sn-glycerol 3-phosphate (lysophosphatidic acid or LPA). Third, the enzyme 1-acyl-sn-glycerol-3-phosphate acyltransferase converts LPA into phosphatidic acid (PA or 1,2-diacyl-sn-glycerol 3-phosphate) by esterifying an acyl-group to the sn-2 position of the glycerol backbone. PA is then transferred to the inner mitochondrial membrane to continue cardiolipin synthesis. Fourth, magnesium-dependent phosphatidate cytidylyltransferase catalyzes the conversion of PA into CDP-diacylglycerol. Fifth, CDP-diacylglycerol--glycerol-3-phosphate 3-phosphatidyltransferase synthesizes phosphatidylglycerophosphate (PGP). Sixth, phosphatidylglycerophosphatase and protein-tyrosine phosphatase dephosphorylates PGP to form phosphatidylglycerol (PG). Last, cardiolipin synthase catalyzes the synthesis of cardiolipin by transferring a phosphatidyl group from a second CDP-diacylglycerol to PG. It requires a divalent metal cation cofactor.

References
PMID 16678169, PMID 21173190, PMID 22409430, PMID 18238778, PMID 24549054, PMID 7772607, PMID 14702039, PMID 17974005